Purine metabolism in Mycobacterium canettii CIPT 140070010
Subsystem of Path2Models BMID000000142841, a genome-scale metabolic model of Mycobacterium canettii CIPT 140070010. It holds 78 reactions and 63 genes.
The model assigns no subsystems; reactions are grouped by the KEGG pathway of their KEGG reaction, so a group may be only a fragment of its pathway. Arrows are two-way because the pipeline did not curate directions.

1. ATP:pyruvate 2-O-phosphotransferase, EC 2.7.1.40
   pyruvate + ATP ⇌ H(+) + ADP + phosphoenolpyruvate  (intracellular)
   Genes: BN42_21540 or BN42_40393
   KEGG R00200

2. GTP:pyruvate 2-O-phosphotransferase, EC 2.7.1.40
   H(+) + pyruvate + GTP ⇌ H(+) + GDP(2-) + phosphoenolpyruvate  (intracellular)
   Genes: BN42_21540 or BN42_40393
   KEGG R00430

3. 2'-Deoxyguanosine 5'-diphosphate:oxidized-thioredoxin 2'-oxidoreductase, EC 1.17.4.1
   thioredoxin + GDP(2-) ⇌ thioredoxin disulfide + H2O + dGDP  (intracellular)
   Genes: BN42_10278 or BN42_20309 or BN42_30277 or BN42_41055 or BN42_41058
   KEGG R02019

4. ATP:dGMP phosphotransferase, EC 2.7.4.12, 2.7.4.8
   dGDP + ADP ⇌ ATP + dGMP(2-)  (intracellular)
   Genes: BN42_21306
   KEGG R02090

5. 2'-Deoxyguanosine 5'-triphosphate diphosphohydrolase, EC 3.5.4.25, 3.6.1.-, 3.6.1.19, 3.6.1.23, 3.6.1.55, 3.6.1.56
   H2O + dGTP(3-) ⇌ H(+) + diphosphate(3-) + dGMP(2-)  (intracellular)
   Genes: BN42_20846 or BN42_21250
   KEGG R01855

6. 5-phosphoribosylamine:diphosphate phospho-alpha-D-ribosyltransferase (glutamate-amidating), EC 2.4.2.14
   H2O + L-glutamine zwitterion + 5-phosphoribosyl diphosphate ⇌ diphosphate(3-) + 5-phosphonato-D-ribosylaminium(1-) + L-glutamate  (intracellular)
   Genes: BN42_20569
   KEGG R01072

7. Xanthosine-5'-phosphate:L-glutamine amido-ligase (AMP-forming), EC 6.3.4.1, 6.3.5.2
   H2O + 5'-xanthylate(2-) + ATP + L-glutamine zwitterion ⇌ 2 H(+) + diphosphate(3-) + GMP(3-) + AMP + L-glutamate  (intracellular)
   Genes: BN42_50054
   KEGG R01231

8. 5'-Phosphoribosylformylglycinamide:L-glutamine amido-ligase (ADP-forming), EC 6.3.5.3
   H2O + ATP + L-glutamine zwitterion + N(2)-formyl-N(1)-(5-phospho-D-ribosyl)glycinamide(2-) ⇌ H(+) + 2-(Formamido)-N1-(5-prime-phosphoribosyl)acetamidine + ADP + L-glutamate + phosphate  (intracellular)
   Genes: BN42_20549 or BN42_20550 or BN42_20564
   KEGG R04463

9. 2-(Formamido)-N1-(5-phosphoribosyl)acetamidine cyclo-ligase (ADP-forming), EC 6.3.3.1
   H(+) + ATP + 2-(Formamido)-N1-(5-prime-phosphoribosyl)acetamidine ⇌ H(+) + 5-amino-1-(5-phosphonato-D-ribosyl)imidazol-3-ium + ADP + phosphate  (intracellular)
   Genes: BN42_20570
   KEGG R04208

10. 5-amino-1-(5-phospho-D-ribosyl)imidazole:carbon-dioxide ligase (ADP-forming), EC 6.3.4.18
   2 H(+) + 5-carboxylatoamino-1-(5-O-phosphonato-D-ribosyl)imidazole(3-) + ADP + phosphate ⇌ ATP + 5-amino-1-(5-phosphonato-D-ribosyl)imidazol-3-ium + bicarbonate  (intracellular)
   Genes: BN42_41333
   KEGG R07404

11. Xanthosine-5'-phosphate:ammonia ligase (AMP-forming), EC 6.3.4.1, 6.3.5.2
   2 H(+) + diphosphate(3-) + GMP(3-) + AMP ⇌ NH4(+) + 5'-xanthylate(2-) + ATP  (intracellular)
   Genes: BN42_50054
   KEGG R01230

12. Deoxyadenosine aminohydrolase, EC 3.5.4.17, 3.5.4.4
   H(+) + H2O + 2'-deoxyadenosine ⇌ NH4(+) + 2'-deoxyinosine  (intracellular)
   Genes: BN42_41374
   KEGG R02556

13. Deoxyinosine:orthophosphate ribosyltransferase, EC 2.4.2.1, 2.4.2.4
   hypoxanthine + 2-deoxy-alpha-D-ribose 1-phosphate(2-) ⇌ phosphate + 2'-deoxyinosine  (intracellular)
   Genes: BN42_41366
   KEGG R02748

14. Adenosine aminohydrolase, EC 3.5.4.4
   H(+) + H2O + adenosine ⇌ NH4(+) + inosine  (intracellular)
   Genes: BN42_41374
   KEGG R01560

15. inosine:phosphate alpha-D-ribosyltransferase, EC 2.4.2.1, 2.4.2.15, 2.4.2.44
   hypoxanthine + alpha-D-ribose 1-phosphate(2-) ⇌ inosine + phosphate  (intracellular)
   Genes: BN42_41366
   KEGG R01863

16. Inosine ribohydrolase, EC 3.2.2.1, 3.2.2.2, 3.2.2.8
   H2O + inosine ⇌ hypoxanthine + beta-D-ribose  (intracellular)
   Genes: BN42_50050
   KEGG R01770

17. Adenosine ribohydrolase, EC 3.2.2.1, 3.2.2.7, 3.2.2.8
   H2O + adenosine ⇌ adenine + beta-D-ribose  (intracellular)
   Genes: BN42_50050 or BN42_41366
   KEGG R01245

18. Guanosine ribohydrolase, EC 3.2.2.1, 3.2.2.2, 3.2.2.8
   H2O + guanosine ⇌ guanine + beta-D-ribose  (intracellular)
   Genes: BN42_50050
   KEGG R01677

19. Xanthosine ribohydrolase, EC 3.2.2.1
   H2O + xanthosine ⇌ 9H-xanthine + beta-D-ribose  (intracellular)
   Genes: BN42_50050
   KEGG R02143

20. Xanthosine:orthophosphate ribosyltransferase, EC 2.4.2.-, 2.4.2.1
   9H-xanthine + alpha-D-ribose 1-phosphate(2-) ⇌ xanthosine + phosphate  (intracellular)
   Genes: BN42_41366
   KEGG R02297

21. XMP:pyrophosphate phosphoribosyltransferase, EC 2.4.2.22, 2.4.2.8
   9H-xanthine + 5-phosphoribosyl diphosphate ⇌ diphosphate(3-) + 5'-xanthylate(2-)  (intracellular)
   Genes: BN42_90125
   KEGG R02142

22. ATP:polynucleotide adenylyltransferase, EC 2.7.7.19, 2.7.7.48, 2.7.7.6
   ATP + A 3'-phosphopolynucleotide ⇌ diphosphate(3-) + A 3'-phosphopolynucleotide  (intracellular)
   Genes: BN42_20417 or BN42_20418 or BN42_21307 or BN42_50135
   KEGG R00435

23. polyribonucleotide:phosphate adenylyltransferase, EC 2.7.7.8
   A 3'-phosphopolynucleotide + phosphate ⇌ A 3'-phosphopolynucleotide + ADP  (intracellular)
   Genes: BN42_40763
   KEGG R00437

24. polyribonucleotide:phosphate guanylyltransferase, EC 2.7.7.8
   A 3'-phosphopolynucleotide + phosphate ⇌ GDP(2-) + A 3'-phosphopolynucleotide  (intracellular)
   Genes: BN42_40763
   KEGG R00439

25. GTP:RNA guanylyltransferase (DNA-directed), EC 2.7.7.48, 2.7.7.6
   A 3'-phosphopolynucleotide + GTP ⇌ diphosphate(3-) + A 3'-phosphopolynucleotide  (intracellular)
   Genes: BN42_20417 or BN42_20418 or BN42_21307 or BN42_50135
   KEGG R00441

26. Deoxyadenosine 5'-triphosphate:DNA deoxynucleotidyltransferase (DNA-directed), EC 2.7.7.7
   diphosphate(3-) + DNA ⇌ dATP + DNA  (intracellular)
   Genes: BN42_10003 or BN42_21478 or BN42_21553 or BN42_40106 or BN42_40355 or BN42_90146 or BN42_90229 or BN42_90239
   KEGG R00375

27. ATP:dADP phosphotransferase, EC 2.7.4.6
   ATP + dADP ⇌ dATP + ADP  (intracellular)
   Genes: BN42_40393 or BN42_21540
   KEGG R01137

28. dATP:pyruvate 2-O-phosphotransferase, EC 2.7.1.40
   pyruvate + dATP ⇌ H(+) + dADP + phosphoenolpyruvate  (intracellular)
   Genes: BN42_21540 or BN42_40393
   KEGG R01138

29. 2'-Deoxyadenosine 5'-diphosphate:oxidized-thioredoxin 2'-oxidoreductase, EC 1.17.4.1
   thioredoxin + ADP ⇌ thioredoxin disulfide + H2O + dADP  (intracellular)
   Genes: BN42_10278 or BN42_20309 or BN42_30277 or BN42_41055 or BN42_41058
   KEGG R02017

30. ATP:dAMP phosphotransferase, EC 2.7.4.11, 2.7.4.3
   dADP + ADP ⇌ ATP + dAMP  (intracellular)
   Genes: BN42_20492
   KEGG R01547

31. dGTP:pyruvate 2-O-phosphotransferase, EC 2.7.1.40
   pyruvate + dGTP(3-) ⇌ H(+) + dGDP + phosphoenolpyruvate  (intracellular)
   Genes: BN42_21540 or BN42_40393
   KEGG R01858

32. ATP:dGDP phosphotransferase, EC 2.7.4.6
   H(+) + ATP + dGDP ⇌ dGTP(3-) + ADP  (intracellular)
   Genes: BN42_40393 or BN42_21540
   KEGG R01857

33. Deoxyguanosine 5'-triphosphate:DNA deoxynucleotidyltransferase (DNA-directed), EC 2.7.7.7
   diphosphate(3-) + DNA ⇌ dGTP(3-) + DNA  (intracellular)
   Genes: BN42_10003 or BN42_21478 or BN42_21553 or BN42_40106 or BN42_40355 or BN42_90146 or BN42_90229 or BN42_90239
   KEGG R00376

34. dGTP triphosphohydrolase, EC 3.1.5.1
   H2O + dGTP(3-) ⇌ H(+) + triphosphate(4-) + 2'-deoxyguanosine  (intracellular)
   Genes: BN42_40276
   KEGG R01856

35. Deoxyguanosine:orthophosphate ribosyltransferase, EC 2.4.2.1, 2.4.2.4
   guanine + 2-deoxy-alpha-D-ribose 1-phosphate(2-) ⇌ 2'-deoxyguanosine + phosphate  (intracellular)
   Genes: BN42_41366
   KEGG R01969

36. AMP:diphosphate phospho-D-ribosyltransferase, EC 2.4.2.7, 2.4.2.8
   adenine + 5-phosphoribosyl diphosphate ⇌ diphosphate(3-) + AMP  (intracellular)
   Genes: BN42_40566
   KEGG R00190

37. IMP:diphosphate phospho-D-ribosyltransferase, EC 2.4.2.8
   hypoxanthine + 5-phosphoribosyl diphosphate ⇌ diphosphate(3-) + IMP(2-)  (intracellular)
   Genes: BN42_90125
   KEGG R01132

38. IMP:L-aspartate ligase (GDP-forming), EC 6.3.4.4
   H(+) + IMP(2-) + L-aspartate(1-) + GTP ⇌ 2 H(+) + GDP(2-) + N(6)-(1,2-dicarboxylatoethyl)-AMP(4-) + phosphate  (intracellular)
   Genes: BN42_20082
   KEGG R01135

39. N6-(1,2-dicarboxyethyl)AMP AMP-lyase (fumarate-forming), EC 4.3.2.2
   AMP + fumarate(2-) ⇌ N(6)-(1,2-dicarboxylatoethyl)-AMP(4-)  (intracellular)
   Genes: BN42_20536
   KEGG R01083

40. ATP:GMP phosphotransferase, EC 2.7.4.8
   H(+) + GMP(3-) + ATP ⇌ GDP(2-) + ADP  (intracellular)
   Genes: BN42_21306
   KEGG R00332

41. ATP:GDP phosphotransferase, EC 2.7.4.6, 2.7.4.8
   H(+) + GTP + ADP ⇌ ATP + GDP(2-)  (intracellular)
   Genes: BN42_40393 or BN42_21540
   KEGG R00330

42. IMP:NAD+ oxidoreductase, EC 1.1.1.205
   H(+) + NADH(2-) + 5'-xanthylate(2-) ⇌ IMP(2-) + H2O + NAD(+)  (intracellular)
   Genes: BN42_30106 or BN42_50068 or BN42_50069
   KEGG R01130

43. Inosine 5'-triphosphate pyrophosphohydrolase, EC 3.6.1.-, 3.6.1.19, 3.6.1.8
   H2O + ITP(3-) ⇌ H(+) + diphosphate(3-) + IMP(2-)  (intracellular)
   Genes: BN42_20846 or BN42_21250
   KEGG R00720

44. IMP 1,2-hydrolase (decyclizing), EC 2.1.2.3, 3.5.4.10
   IMP(2-) + H2O ⇌ 5-formamido-1-(5-phospho-D-ribosyl)imidazole-4-carboxamide(2-)  (intracellular)
   Genes: BN42_20772
   KEGG R01127

45. 10-Formyltetrahydrofolate:5'-phosphoribosyl-5-amino-4-imidazolecarboxamide formyltransferase, EC 2.1.2.3
   10-formyltetrahydrofolate(2-) + 5-amino-1-(5-phospho-D-ribosyl)imidazole-4-carboxamide(2-) ⇌ 5-formamido-1-(5-phospho-D-ribosyl)imidazole-4-carboxamide(2-) + (6S)-5,6,7,8-tetrahydrofolate  (intracellular)
   Genes: BN42_20772 or BN42_20115 or BN42_20771
   KEGG R04560

46. 5-formaminoimidazole-4-carboxamide-1-beta-D-ribofuranosyl 5'-monophosphate synthetase, EC 6.3.4.-
   ATP + 5-amino-1-(5-phospho-D-ribosyl)imidazole-4-carboxamide(2-) + formate ⇌ 5-formamido-1-(5-phospho-D-ribosyl)imidazole-4-carboxamide(2-) + ADP + phosphate  (intracellular)
   Genes: BN42_20772
   KEGG R06975

47. 10-Formyltetrahydrofolate:5'-phosphoribosylglycinamide formyltransferase, EC 2.1.2.2
   H(+) + N(2)-formyl-N(1)-(5-phospho-D-ribosyl)glycinamide(2-) + (6S)-5,6,7,8-tetrahydrofolate ⇌ 10-formyltetrahydrofolate(2-) + N(1)-(5-phospho-D-ribosyl)glycinamide(1-)  (intracellular)
   Genes: BN42_20115 or BN42_20771 or BN42_20772
   KEGG R04325

48. 5-Phospho-D-ribosylamine:glycine ligase (ADP-forming), EC 6.3.4.13
   H(+) + N(1)-(5-phospho-D-ribosyl)glycinamide(1-) + ADP + phosphate ⇌ glycine + ATP + 5-phosphonato-D-ribosylaminium(1-)  (intracellular)
   Genes: BN42_20531
   KEGG R04144

49. 5'-Inosinate phosphoribohydrolase, EC 3.2.2.12
   hypoxanthine + D-ribose 5-phosphate ⇌ IMP(2-) + H2O  (intracellular)
   Genes: BN42_90125
   KEGG R01128

50. GMP:diphosphate 5-phospho-alpha-D-ribosyltransferase, EC 2.4.2.22, 2.4.2.7, 2.4.2.8
   guanine + 5-phosphoribosyl diphosphate ⇌ diphosphate(3-) + GMP(3-)  (intracellular)
   Genes: BN42_90125 or BN42_40566
   KEGG R01229

51. GTP diphosphohydrolase (diphosphate-forming), EC 3.5.4.25, 3.6.1.19, 3.6.1.55, 3.6.1.8, 3.6.1.9
   H2O + GTP ⇌ H(+) + diphosphate(3-) + GMP(3-)  (intracellular)
   Genes: BN42_20846 or BN42_21250
   KEGG R00426

52. ATP:sulfate adenylyltransferase, EC 2.7.7.4
   H(+) + ATP + sulfate ⇌ diphosphate(3-) + adenosine 5'-phosphosulfate  (intracellular)
   Genes: BN42_21165
   KEGG R00529

53. ATP:adenylylsulfate 3'-phosphotransferase, EC 2.7.1.25
   H(+) + 3'-phosphoadenosine-5'-phosphosulfate + ADP ⇌ adenosine 5'-phosphosulfate + ATP  (intracellular)
   Genes: BN42_21165 or BN42_40043
   KEGG R00509

54. XTP pyrophosphohydrolase, EC 3.6.1.-, 3.6.1.19
   H(+) + diphosphate(3-) + 5'-xanthylate(2-) ⇌ XTP(3-) + H2O  (intracellular)
   Genes: BN42_20846 or BN42_21250
   KEGG R02720

55. 2'-Deoxyinosine-5'-triphosphate pyrophosphohydrolase, EC 3.6.1.-, 3.6.1.19
   dITP + H2O ⇌ H(+) + diphosphate(3-) + dIMP  (intracellular)
   Genes: BN42_20846 or BN42_21250
   KEGG R03531

56. 1-(5'-Phosphoribosyl)-5-amino-4-imidazolecarboxamide:pyrophosphate phosphoribosyltransferase, EC 2.4.2.7
   5-phosphoribosyl diphosphate + 5-amino-4-imidazolecarboxyamide ⇌ diphosphate(3-) + 5-amino-1-(5-phospho-D-ribosyl)imidazole-4-carboxamide(2-)  (intracellular)
   Genes: BN42_40566
   KEGG R04378

57. 1-(5'-Phosphoribosyl)-5-amino-4-(N-succinocarboxamide)-imidazole AMP-lyase, EC 4.3.2.2
   (2S)-2-[5-amino-1-(5-O-phosphonato-beta-D-ribosyl)imidazole-4-carboxamido]succinate ⇌ 5-amino-1-(5-phospho-D-ribosyl)imidazole-4-carboxamide(2-) + fumarate(2-)  (intracellular)
   Genes: BN42_20536
   KEGG R04559

58. hypoxanthine:NAD+ oxidoreductase, EC 1.1.1.204, 1.17.1.4
   H2O + hypoxanthine + NAD(+) ⇌ H(+) + NADH(2-) + 9H-xanthine  (intracellular)
   Genes: BN42_21679 or BN42_21680 or BN42_21681
   KEGG R01768

59. xanthine:NAD+ oxidoreductase, EC 1.1.1.204, 1.17.1.4
   H(+) + NADH(2-) + 7,9-dihydro-1H-purine-2,6,8(3H)-trione ⇌ 9H-xanthine + H2O + NAD(+)  (intracellular)
   Genes: BN42_21679 or BN42_21680 or BN42_21681
   KEGG R02103

60. Hypoxanthine:oxygen oxidoreductase, EC 1.17.1.4, 1.17.3.2, 1.2.3.11
   H2O + hypoxanthine + dioxygen ⇌ 9H-xanthine + hydrogen peroxide  (intracellular)
   Genes: BN42_21679 or BN42_21680 or BN42_21681
   KEGG R01769

61. Xanthine:oxygen oxidoreductase, EC 1.17.3.2
   hydrogen peroxide + 7,9-dihydro-1H-purine-2,6,8(3H)-trione ⇌ 9H-xanthine + H2O + dioxygen  (intracellular)
   Genes: BN42_21679 or BN42_21680 or BN42_21681
   KEGG R02107

62. guanosine:phosphate alpha-D-ribosyltransferase, EC 2.4.2.1, 2.4.2.15
   guanine + alpha-D-ribose 1-phosphate(2-) ⇌ guanosine + phosphate  (intracellular)
   Genes: BN42_41366
   KEGG R02147

63. Adenosine:phosphate alpha-D-ribosyltransferase, EC 2.4.2.1, 2.4.2.28
   adenosine + phosphate ⇌ adenine + alpha-D-ribose 1-phosphate(2-)  (intracellular)
   Genes: BN42_41366 or BN42_50050
   KEGG R01561

64. Deoxyadenosine:orthophosphate ribosyltransferase, EC 2.4.2.1, 2.4.2.4
   adenine + 2-deoxy-alpha-D-ribose 1-phosphate(2-) ⇌ 2'-deoxyadenosine + phosphate  (intracellular)
   Genes: BN42_41366
   KEGG R02557

65. D-Ribose 1,5-phosphomutase, EC 5.4.2.2, 5.4.2.7
   alpha-D-ribose 1-phosphate(2-) ⇌ D-ribose 5-phosphate  (intracellular)
   Genes: BN42_41082
   KEGG R01057

66. ATP:D-ribose-5-phosphate diphosphotransferase, EC 2.7.6.1
   H(+) + AMP + 5-phosphoribosyl diphosphate ⇌ ATP + D-ribose 5-phosphate  (intracellular)
   Genes: BN42_20841
   KEGG R01049

67. ADP-ribose ribophosphohydrolase, EC 3.6.1.-, 3.6.1.13, 3.6.1.21, 3.6.1.53
   H2O + ADP-D-ribose ⇌ 2 H(+) + AMP + D-ribose 5-phosphate  (intracellular)
   Genes: BN42_21629
   KEGG R01054

68. Urea amidohydrolase, EC 3.5.1.5
   2 H(+) + urea + H2O ⇌ CO(2) + 2 NH4(+)  (intracellular)
   Genes: BN42_30111 or BN42_30112 or BN42_30113
   KEGG R00131

69. 1-(5-Phosphoribosyl)-5-amino-4-carboxyimidazole:L-aspartate ligase (ADP-forming), EC 6.3.2.6
   H(+) + (2S)-2-[5-amino-1-(5-O-phosphonato-beta-D-ribosyl)imidazole-4-carboxamido]succinate + ADP + phosphate ⇌ ATP + L-aspartate(1-) + 5-amino-1-(5-phosphonato-D-ribosyl)imidazole-4-carboxylate  (intracellular)
   Genes: BN42_20539
   KEGG R04591

70. 5-carboxyamino-1-(5-phospho-D-ribosyl)imidazole carboxymutase, EC 5.4.99.18
   5-amino-1-(5-phosphonato-D-ribosyl)imidazole-4-carboxylate ⇌ 5-carboxylatoamino-1-(5-O-phosphonato-D-ribosyl)imidazole(3-)  (intracellular)
   Genes: BN42_41332
   KEGG R07405

71. ATP:ADP phosphatransferase, EC 2.4.2.12, 2.7.4.6, 3.6.4.10
   ATP + ADP ⇌ ATP + ADP  (intracellular)
   Genes: BN42_40393 or BN42_21540
   KEGG R00124

72. ATP:AMP phosphotransferase, EC 2.7.4.3
   AMP + ATP ⇌ 2 ADP  (intracellular)
   Genes: BN42_20492
   KEGG R00127

73. ATP:adenosine 5'-phosphotransferase, EC 2.7.1.20, 2.7.1.74
   H(+) + AMP + ADP ⇌ adenosine + ATP  (intracellular)
   Genes: BN42_40117
   KEGG R00185

74. Adenosine 5'-monophosphate phosphohydrolase, EC 3.1.3.1, 3.1.3.2, 3.1.3.31, 3.1.3.5, 3.1.3.6, 3.6.1.11, 3.6.1.5, 3.6.1.9
   adenosine + phosphate ⇌ AMP + H2O  (intracellular)
   Genes: BN42_40117
   KEGG R00183

75. ATP:IDP phosphotransferase, EC 2.7.4.6
   H(+) + ATP + IDP ⇌ ITP(3-) + ADP  (intracellular)
   Genes: BN42_40393
   KEGG R00722

76. guanosine 3'-diphosphate 5'-triphosphate 5'-phosphohydrolase, EC 3.6.1.11, 3.6.1.40
   2 H(+) + guanosine 3',5'-bis(diphosphate) + phosphate ⇌ H(+) + guanosine 3'-diphosphate 5'-triphosphate + H2O  (intracellular)
   Genes: BN42_20225 or BN42_20851
   KEGG R03409

77. ATP:GTP 3'-diphosphotransferase, EC 2.7.6.5
   H(+) + AMP + guanosine 3'-diphosphate 5'-triphosphate ⇌ ATP + GTP  (intracellular)
   Genes: BN42_40565
   KEGG R00429

78. ATP:dIDP phosphotransferase, EC 2.7.4.6
   dIDP + ATP ⇌ dITP + ADP  (intracellular)
   Genes: BN42_40393
   KEGG R03530

Genes: BN42_21540, BN42_40393, BN42_20841, BN42_41082, BN42_10278, BN42_20309, BN42_30277, BN42_41055, BN42_41058, BN42_20569, BN42_20531, BN42_20115, BN42_20771, BN42_20772, BN42_20570, BN42_20536, BN42_20539, BN42_40763, BN42_20417, BN42_20418, BN42_21307, BN42_50135, BN42_10003, BN42_21478, BN42_21553, BN42_40106, BN42_40355, BN42_90146, BN42_90229, BN42_90239, BN42_20492, BN42_20082, BN42_40117, BN42_40566, BN42_41374, BN42_41366, BN42_50050, BN42_30106, BN42_50068, BN42_50069, BN42_50054, BN42_90125, BN42_21306, BN42_30111, BN42_30112, BN42_30113, BN42_20225, BN42_20851, BN42_40565, BN42_21165, BN42_40043, BN42_21679, BN42_21680, BN42_21681, BN42_20549, BN42_20550, BN42_20564, BN42_20846, BN42_21250, BN42_40276, BN42_21629, BN42_41333, BN42_41332